One subsystem of bin8.mdl (vicru93/Community-scale-metabolic-modelling-in-AD), a genome-scale metabolic model of an organism or community that the file does not name: 10 reactions and 15 genes.
The model file names no subsystems; reactions are grouped by the subsystem or pathway that their identifiers have in BiGG, VMH, KEGG or MetaCyc, so a group may be only a fragment of its pathway.

reaction | equation | compartment | EC | gene rule | PMID
ATP:shikimate 3-phosphotransferase | ATP + Shikimate -> ADP + H+ + 3-phosphoshikimate | cytosol | 2.7.1.71 | bin8_IDBA_re-assembly_contigs.fa_assembly.RAST.CDS.1993 and bin8_IDBA_re-assembly_contigs.fa_assembly.RAST.CDS.1993_mRNA | -
Phosphoenolpyruvate:3-phosphoshikimate 5-O-(1-carboxyvinyl)-transferase | Phosphoenolpyruvate + 3-phosphoshikimate <-> Phosphate + 5-O--1-Carboxyvinyl-3-phosphoshikimate | cytosol | 2.5.1.19 | bin8_IDBA_re-assembly_contigs.fa_assembly.RAST.CDS.746_mRNA and bin8_IDBA_re-assembly_contigs.fa_assembly.RAST.CDS.746 | -
5-O-(1-Carboxyvinyl)-3-phosphoshikimate phosphate-lyase (chorismate-forming) | 5-O--1-Carboxyvinyl-3-phosphoshikimate -> Phosphate + Chorismate | cytosol | 4.2.3.5 | bin8_IDBA_re-assembly_contigs.fa_assembly.RAST.CDS.745_mRNA and bin8_IDBA_re-assembly_contigs.fa_assembly.RAST.CDS.745 | -
Chorismate pyruvatemutase | Chorismate -> Prephenate | cytosol | 5.4.99.5 | bin8_IDBA_re-assembly_contigs.fa_assembly.RAST.CDS.744 or bin8_IDBA_re-assembly_contigs.fa_assembly.RAST.CDS.744 | -
Prephenate:NAD+ oxidoreductase(decarboxylating) | NAD + Prephenate -> NADH + CO2 + p-hydroxyphenylpyruvate | cytosol | 1.3.1.12 | bin8_IDBA_re-assembly_contigs.fa_assembly.RAST.CDS.746_mRNA and bin8_IDBA_re-assembly_contigs.fa_assembly.RAST.CDS.746 | -
prephenate hydro-lyase (decarboxylating; phenylpyruvate-forming) | H+ + Prephenate -> H2O + CO2 + Phenylpyruvate | cytosol | 4.2.1.51, 4.2.1.91 | bin8_IDBA_re-assembly_contigs.fa_assembly.RAST.CDS.744 or bin8_IDBA_re-assembly_contigs.fa_assembly.RAST.CDS.744 | -
Shikimate:NADP+ 3-oxidoreductase | NADP + Shikimate <-> NADPH + H+ + 3-Dehydroshikimate | cytosol | 1.1.1.282, 1.1.1.25 | bin8_IDBA_re-assembly_contigs.fa_assembly.RAST.CDS.913_mRNA and bin8_IDBA_re-assembly_contigs.fa_assembly.RAST.CDS.913 | -
Phosphoenolpyruvate:D-erythrose-4-phosphate C-(1-carboxyvinyl)transferase (phosphate hydrolysing, 2-carboxy-2-oxoethyl-forming) | H2O + Phosphoenolpyruvate + D-Erythrose4-phosphate -> Phosphate + DAHP | cytosol | 4.1.2.15, 2.5.1.54 | bin8_IDBA_re-assembly_contigs.fa_assembly.RAST.CDS.1043_mRNA and bin8_IDBA_re-assembly_contigs.fa_assembly.RAST.CDS.1043 | -
2-Dehydro-3-deoxy-D-arabino-heptonate 7-phosphate phosphate-lyase (cyclyzing) | DAHP -> Phosphate + 5-Dehydroquinate | cytosol | 4.2.3.4 | bin8_IDBA_re-assembly_contigs.fa_assembly.RAST.CDS.1045_mRNA and bin8_IDBA_re-assembly_contigs.fa_assembly.RAST.CDS.1045 | -
3-Dehydroquinate hydro-lyase | 5-Dehydroquinate -> H2O + 3-Dehydroshikimate | cytosol | 4.2.1.10 | bin8_IDBA_re-assembly_contigs.fa_assembly.RAST.CDS.1992_mRNA and bin8_IDBA_re-assembly_contigs.fa_assembly.RAST.CDS.1992 | -

Genes: bin8_IDBA_re-assembly_contigs.fa_assembly.RAST.CDS.1993, bin8_IDBA_re-assembly_contigs.fa_assembly.RAST.CDS.1993_mRNA, bin8_IDBA_re-assembly_contigs.fa_assembly.RAST.CDS.746_mRNA, bin8_IDBA_re-assembly_contigs.fa_assembly.RAST.CDS.746, bin8_IDBA_re-assembly_contigs.fa_assembly.RAST.CDS.1045_mRNA, bin8_IDBA_re-assembly_contigs.fa_assembly.RAST.CDS.1045, bin8_IDBA_re-assembly_contigs.fa_assembly.RAST.CDS.744, bin8_IDBA_re-assembly_contigs.fa_assembly.RAST.CDS.913_mRNA, bin8_IDBA_re-assembly_contigs.fa_assembly.RAST.CDS.913, bin8_IDBA_re-assembly_contigs.fa_assembly.RAST.CDS.745_mRNA, bin8_IDBA_re-assembly_contigs.fa_assembly.RAST.CDS.745, bin8_IDBA_re-assembly_contigs.fa_assembly.RAST.CDS.1992_mRNA, bin8_IDBA_re-assembly_contigs.fa_assembly.RAST.CDS.1992, bin8_IDBA_re-assembly_contigs.fa_assembly.RAST.CDS.1043_mRNA, bin8_IDBA_re-assembly_contigs.fa_assembly.RAST.CDS.1043

Subsystem: Phenylalanine, tyrosine and tryptophan biosynthesis